One subsystem of Path2Models BMID000000140877, a genome-scale metabolic model of Legionella pneumophila subsp. pneumophila (strain Philadelphia 1 / ATCC 33152 / DSM 7513): 3 reactions and 1 gene.
The model assigns no subsystems; reactions are grouped by the KEGG pathway of their KEGG reaction, so a group may be only a fragment of its pathway. Arrows are two-way because the pipeline did not curate directions.

- CoA + OPC4-3-ketoacyl-CoA <=> acetyl-CoA(4-) + jasmonoyl-CoA in the intracellular. R07899 (EC 2.3.1.16), encoded by lpg1353.
- CoA + OPC6-3-ketoacyl-CoA <=> acetyl-CoA(4-) + OPC4-CoA in the intracellular. R07895 (EC 2.3.1.16), encoded by lpg1353.
- CoA + OPC8-3-ketoacyl-CoA <=> acetyl-CoA(4-) + OPC6-CoA in the intracellular. R07891 (EC 2.3.1.16), encoded by lpg1353.

Subsystem: alpha-Linolenic acid metabolism